Prevotella_12 (cgj-tang/MAMBO_MCMC_run): Glyoxylate and dicarboxylate metabolism
Organism: an organism or community that the file does not name
3 reactions and 3 genes.
The model file names no subsystems; reactions are grouped by the subsystem or pathway that their identifiers have in BiGG, VMH, KEGG or MetaCyc, so a group may be only a fragment of its pathway.

1. 4-Hydroxy-2-oxoglutarate glyoxylate-lyase (rxn00328_c0), EC 4.1.3.16, 4.1.3.42
   4-Hydroxy-2-oxoglutarate ⇌ Pyruvate + Glyoxalate  (cytosol_0)
   Genes: (kb|g.2466.peg.2420) and (kb|g.2466.peg.2420)

2. 2-Phosphoglycolate phosphohydrolase (rxn00980_c0), EC 3.1.3.18
   H2O + 2-Phosphoglycolate → Phosphate + H+ + Glycolate  (cytosol_0)
   Genes: kb|g.2466.peg.786

3. 10-Formyltetrahydrofolate amidohydrolase (rxn00691_c0), EC 3.5.1.10
   H2O + 10-Formyltetrahydrofolate → Formate + H+ + Tetrahydrofolate  (cytosol_0)
   Genes: kb|g.2466.peg.404

Genes: kb|g.2466.peg.2420, kb|g.2466.peg.786, kb|g.2466.peg.404